Carbon fixation in photosynthetic organisms in Burkholderia pseudomallei (strain 668)
Subsystem of Path2Models BMID000000141060, a genome-scale metabolic model of Burkholderia pseudomallei (strain 668). It holds 19 reactions and 39 genes.
The model assigns no subsystems; reactions are grouped by the KEGG pathway of their KEGG reaction, so a group may be only a fragment of its pathway. Arrows are two-way because the pipeline did not curate directions.

reaction | equation | compartment | EC | gene rule | PMID
D-fructose-1,6-bisphosphate D-glyceraldehyde-3-phosphate-lyase (glycerone-phosphate-forming) | D-fructofuranose 1,6-bisphosphate(4-) ⇌ D-glyceraldehyde 3-phosphate + glycerone phosphate | intracellular | 4.1.2.13 | BURPS668_0836 or MetaCyc_GJ9C_5949_MONOMER or MetaCyc_GJ9C_622_MONOMER or MetaCyc_GJ9C_835_MONOMER | -
D-glyceraldehyde-3-phosphate:NAD+ oxidoreductase (phosphorylating) | H(+) + NADH(2-) + 3-phosphonato-D-glyceroyl phosphate(4-) ⇌ D-glyceraldehyde 3-phosphate + NAD(+) + phosphate | intracellular | 1.2.1.12, 1.2.1.13, 1.2.1.59 | BURPS668_3430 or MetaCyc_GJ9C_3423_MONOMER | -
D-glyceraldehyde-3-phosphate aldose-ketose-isomerase | glycerone phosphate ⇌ D-glyceraldehyde 3-phosphate | intracellular | 5.3.1.1 | BURPS668_1287 or MetaCyc_GJ9C_1285_MONOMER | -
Sedoheptulose-7-phosphate:D-glyceraldehyde-3-phosphate glycolaldehyde transferase | sedoheptulose 7-phosphate(2-) + D-glyceraldehyde 3-phosphate ⇌ D-xylulose 5-phosphate(2-) + D-ribose 5-phosphate | intracellular | 2.2.1.1 | BURPS668_2515 or BURPS668_2516 or BURPS668_3431 or MetaCyc_GJ9C_3424_MONOMER | -
D-ribose-5-phosphate aldose-ketose-isomerase | D-ribulose 5-phosphate(2-) ⇌ D-ribose 5-phosphate | intracellular | 5.3.1.20, 5.3.1.6 | BURPS668_1803 or BURPS668_A0454 or MetaCyc_GJ9C_4444_MONOMER or MetaCyc_GJ9C_1800_MONOMER | -
D-Ribulose-5-phosphate 3-epimerase | D-xylulose 5-phosphate(2-) ⇌ D-ribulose 5-phosphate(2-) | intracellular | 5.1.3.1 | BURPS668_3554 or MetaCyc_GJ9C_3547_MONOMER | -
D-Fructose 6-phosphate:D-glyceraldehyde-3-phosphate glycolaldehyde transferase | D-xylulose 5-phosphate(2-) + D-erythrose 4-phosphate(2-) ⇌ D-glyceraldehyde 3-phosphate + beta-D-fructofuranose 6-phosphate(2-) | intracellular | 2.2.1.1 | BURPS668_2515 or BURPS668_2516 or BURPS668_3431 or MetaCyc_GJ9C_3424_MONOMER | -
D-glyceraldehyde-3-phosphate:NADP+ oxidoreductase (phosphorylating) | H(+) + 3-phosphonato-D-glyceroyl phosphate(4-) + NADPH ⇌ NADP(+) + D-glyceraldehyde 3-phosphate + phosphate | intracellular | 1.2.1.13, 1.2.1.59 | BURPS668_3430 | -
(S)-Malate:NADP+ oxidoreductase(oxaloacetate-decarboxylating) | CO(2) + pyruvate + NADPH ⇌ NADP(+) + (S)-malate | intracellular | 1.1.1.38, 1.1.1.39, 1.1.1.40, 4.1.1.3 | BURPS668_3439 or BURPS668_3788 or MetaCyc_GJ9C_4550_MONOMER or MetaCyc_GJ9C_3780_MONOMER | -
(S)-malate:NAD+ oxidoreductase | H(+) + NADH(2-) + oxaloacetate ⇌ NAD(+) + (S)-malate | intracellular | 1.1.1.299, 1.1.1.37, 1.1.1.38 | BURPS668_A2474 or MetaCyc_GJ9C_6396_MONOMER | -
(S)-malate:NAD+ oxidoreductase (decarboxylating) | NAD(+) + (S)-malate ⇌ NADH(2-) + CO(2) + pyruvate | intracellular | 1.1.1.38, 1.1.1.39, 1.1.1.40, 4.1.1.3 | BURPS668_0794 or BURPS668_3439 or BURPS668_3788 or MetaCyc_GJ9C_3432_MONOMER or MetaCyc_GJ9C_4550_MONOMER or MetaCyc_GJ9C_793_MONOMER | -
phosphate:oxaloacetate carboxy-lyase (adding phosphate;phosphoenolpyruvate-forming) | H(+) + oxaloacetate + phosphate ⇌ CO(2) + H2O + phosphoenolpyruvate | intracellular | 4.1.1.31 | BURPS668_1069 or BURPS668_1446 | -
ATP:oxaloacetate carboxy-lyase (transphosphorylating;phosphoenolpyruvate-forming) | CO(2) + ADP + phosphoenolpyruvate ⇌ ATP + oxaloacetate | intracellular | 4.1.1.49 | BURPS668_1069 or BURPS668_1446 | -
(S)-malate:NADP+ oxidoreductase | H(+) + oxaloacetate + NADPH ⇌ NADP(+) + (S)-malate | intracellular | 1.1.1.299, 1.1.1.82 | BURPS668_A2474 or MetaCyc_GJ9C_4550_MONOMER | -
L-Aspartate:2-oxoglutarate aminotransferase | oxaloacetate + L-glutamate ⇌ 2-oxoglutarate + L-aspartate(1-) | intracellular | 2.6.1.1 | BURPS668_2233 or MetaCyc_GJ9C_7005_MONOMER | -
L-Alanine:2-oxoglutarate aminotransferase | pyruvate + L-glutamate ⇌ 2-oxoglutarate + L-alanine zwitterion | intracellular | 2.6.1.2 | BURPS668_2233 or BURPS668_A1536 or MetaCyc_GJ9C_2227_MONOMER | -
D-Fructose-1,6-bisphosphate 1-phosphohydrolase | H2O + D-fructofuranose 1,6-bisphosphate(4-) ⇌ beta-D-fructofuranose 6-phosphate(2-) + phosphate | intracellular | 3.1.3.11 | BURPS668_2925 or BURPS668_A2801 or MetaCyc_GJ9C_2918_MONOMER | -
Sedoheptulose 1,7-bisphosphate D-glyceraldehyde-3-phosphate-lyase | D-erythrose 4-phosphate(2-) + glycerone phosphate ⇌ sedoheptulose 1,7-bisphosphate(4-) | intracellular | 4.1.2.-, 4.1.2.13 | BURPS668_0836 | -
ATP:3-phospho-D-glycerate 1-phosphotransferase | 3-phosphonato-D-glyceroyl phosphate(4-) + ADP ⇌ 3-phospho-D-glycerate + ATP | intracellular | 2.7.2.3 | BURPS668_0833 or MetaCyc_GJ9C_6273_MONOMER or MetaCyc_GJ9C_832_MONOMER | -

Genes: BURPS668_0836, MetaCyc_GJ9C_5949_MONOMER, MetaCyc_GJ9C_622_MONOMER, MetaCyc_GJ9C_835_MONOMER, BURPS668_3430, MetaCyc_GJ9C_3423_MONOMER, BURPS668_1287, MetaCyc_GJ9C_1285_MONOMER, BURPS668_2925, BURPS668_A2801, MetaCyc_GJ9C_2918_MONOMER, BURPS668_0833, MetaCyc_GJ9C_6273_MONOMER, MetaCyc_GJ9C_832_MONOMER, BURPS668_A2474, MetaCyc_GJ9C_6396_MONOMER, BURPS668_2515, BURPS668_2516, BURPS668_3431, MetaCyc_GJ9C_3424_MONOMER, BURPS668_1803, BURPS668_A0454, MetaCyc_GJ9C_4444_MONOMER, MetaCyc_GJ9C_1800_MONOMER, BURPS668_3554, MetaCyc_GJ9C_3547_MONOMER, BURPS668_2233, BURPS668_A1536, MetaCyc_GJ9C_2227_MONOMER, BURPS668_1069, BURPS668_1446, BURPS668_0794, BURPS668_3439, BURPS668_3788, MetaCyc_GJ9C_3432_MONOMER, MetaCyc_GJ9C_4550_MONOMER, MetaCyc_GJ9C_793_MONOMER, MetaCyc_GJ9C_3780_MONOMER, MetaCyc_GJ9C_7005_MONOMER